filtered-Reactions.tbl (DriesClose/Validation-PaRMMoSaHN): 10-cis-heptadecenoyl-CoA degradation (yeast)
Organism: an organism or community that the file does not name
19 reactions and 2 genes.

- CoA + 3-Oxoadipyl-CoA -> Acetyl-CoA + Succinyl-CoA in the cytosol. Succinyl-CoA:acetyl-CoA C-acyltransferase (EC 2.3.1.9, 2.3.1.16), encoded by KDHFCO_04870 or KDHFCO_10185.
- Acetyl-CoA + Propionyl-CoA <-> CoA + 2-Methylacetoacetyl-CoA in the cytosol. acetyl-CoA:propanoyl-CoA 2-C-acetyltransferase (EC 2.3.1.9, 2.3.1.16), encoded by KDHFCO_04870 or KDHFCO_10185.
- Acetyl-CoA + Butyryl-CoA <-> CoA + 3-Oxohexanoyl-CoA in the cytosol. butanoyl-CoA:acetyl-CoA C-butanoyltransferase (EC 2.3.1.9, 2.3.1.16), encoded by KDHFCO_04870 or KDHFCO_10185.
- Acetyl-CoA + Octanoyl-CoA <-> CoA + 3-Oxodecanoyl-CoA in the cytosol. Octanoyl-CoA:acetyl-CoA C-acyltransferase (EC 2.3.1.9, 2.3.1.16), encoded by KDHFCO_04870 or KDHFCO_10185.
- Acetyl-CoA + Myristoyl-CoA <-> CoA + 3-Oxopalmitoyl-CoA in the cytosol. myristoyl-CoA:acetylCoA C-myristoyltransferase (EC 2.3.1.9, 2.3.1.16), encoded by KDHFCO_04870 or KDHFCO_10185.
- Acetyl-CoA + Decanoyl-CoA <-> CoA + 3-Oxododecanoyl-CoA in the cytosol. Decanoyl-CoA:acetyl-CoA C-acyltransferase (EC 2.3.1.9, 2.3.1.16), encoded by KDHFCO_04870 or KDHFCO_10185.
- Acetyl-CoA + Hexanoyl-CoA <-> CoA + 3-Oxooctanoyl-CoA in the cytosol. Hexanoyl-CoA:acetyl-CoA C-acyltransferase (EC 2.3.1.9, 2.3.1.16), encoded by KDHFCO_04870 or KDHFCO_10185.
- CoA + Benzoyl acetyl-CoA <-> H+ + Acetyl-CoA + Benzoyl-CoA in the cytosol. rxn03796 (EC 2.3.1.9, 2.3.1.16), encoded by KDHFCO_04870 or KDHFCO_10185.
- Acetyl-CoA + Acyl-CoA <-> CoA + 3-Oxoacyl-CoA in the cytosol. Acyl-CoA:acetyl-CoA C-acyltransferase (EC 2.3.1.9, 2.3.1.16), encoded by KDHFCO_04870 or KDHFCO_10185.
- Acetyl-CoA + Lauroyl-CoA <-> CoA + 3-Oxotetradecanoyl-CoA in the cytosol. Lauroyl-CoA:acetyl-CoA C-acyltransferase (EC 2.3.1.9, 2.3.1.16), encoded by KDHFCO_04870 or KDHFCO_10185.
- Acetyl-CoA + OPC6-CoA <-> CoA + 3-Oxo-OPC8-CoA in the cytosol. rxn07681 (EC 2.3.1.9, 2.3.1.16), encoded by KDHFCO_04870 or KDHFCO_10185.
- Acetyl-CoA + OPC4-CoA <-> CoA + 3-Oxo-OPC6-CoA in the cytosol. rxn07685 (EC 2.3.1.9, 2.3.1.16), encoded by KDHFCO_04870 or KDHFCO_10185.
- Acetyl-CoA + (+)-7-Isojasmonic acid CoA <-> CoA + 3-Oxo-OPC4-CoA in the cytosol. rxn07689 (EC 2.3.1.9, 2.3.1.16), encoded by KDHFCO_04870 or KDHFCO_10185.
- Acetyl-CoA + (4Z,7Z,10Z,13Z,16Z,19Z)-Docosahexaenoyl-CoA <-> CoA + (6Z,9Z,12Z,15Z,18Z,21Z)-3-Oxotetracosahexa-6,9,12,15,18,21-enoyl-CoA in the cytosol. rxn07727 (EC 2.3.1.9, 2.3.1.16), encoded by KDHFCO_04870 or KDHFCO_10185.
- Acetyl-CoA + (4Z,7Z,10Z,13Z,16Z)-Docosapentaenoyl-CoA <-> CoA + (6Z,9Z,12Z,15Z,18Z)-3-Oxotetracosapenta-6,9,12,15,18-enoyl-CoA in the cytosol. rxn07743 (EC 2.3.1.9, 2.3.1.16), encoded by KDHFCO_04870 or KDHFCO_10185.
- CoA + 7-Methyl-3-oxo-6-octenoyl-CoA <-> Acetyl-CoA + 5-Methylhex-4-enoyl-CoA in the cytosol. 7-methyl-3-oxo-6-octenoyl-CoA:acetyl-CoA C-acyltransferase (EC 2.3.1.9, 2.3.1.16), encoded by KDHFCO_04870 or KDHFCO_10185.
- CoA + 5-Methyl-3-oxo-4-hexenoyl-CoA <-> H+ + Acetyl-CoA + Dimethylacryloyl-CoA in the cytosol. 3-methylcrotonyl-CoA:acetyl-CoA C-acyltransferase (EC 2.3.1.9, 2.3.1.16), encoded by KDHFCO_04870 or KDHFCO_10185.
- CoA + 3alpha,7alpha-Dihydroxy-5beta-24-oxocholestanoyl-CoA -> Propionyl-CoA + Chenodeoxyglycocholoyl-CoA in the cytosol. acetyl-CoA C-acyltransferase, putative / 3-ketoacyl-CoA thiolase, putative (EC 2.3.1.9, 2.3.1.16), encoded by KDHFCO_04870 or KDHFCO_10185.
- CoA + 3-Oxostearoyl-CoA -> H+ + Acetyl-CoA + Palmitoyl-CoA in the cytosol. 3-ketoacyl-CoA thiolase (EC 2.3.1.9, 2.3.1.16), encoded by KDHFCO_04870 or KDHFCO_10185.

Genes: KDHFCO_04870, KDHFCO_10185